AGORA2 Salmonella enterica subsp enterica serovar Tennessee str CDC07 0191: Folate metabolism
Organism: Salmonella enterica subsp enterica serovar Tennessee str CDC07 0191
23 reactions and 17 genes.

- chorismate + L-glutamine → 4-amino-4-deoxychorismate + L-glutamate in the cytosol. 4-amino-4-deoxychorismate synthase (EC 2.6.1.85), encoded by 573395.3.2756_22.peg or 573395.3.4307_21.peg.
- 4-amino-4-deoxychorismate → 4-Aminobenzoate + H+ + Pyruvate in the cytosol. 4-aminobenzoate synthase (EC 4.1.3.38), encoded by 573395.3.1576.peg.
- 2-Amino-4-hydroxy-6-hydroxymethyl-7,8-dihydropteridine + 4-Aminobenzoate → Dihydropteroate + H2O in the cytosol. dihydropteroate synthase (EC 2.5.1.15), encoded by Z027_RS0103295.
- ATP + Dihydropteroate + L-glutamate → ADP + 7,8-Dihydrofolate + H+ + phosphate in the cytosol. dihydrofolate synthase (EC 6.3.2.12), encoded by 573395.3.2998_11_19.peg.
- 7,8-Dihydrofolate + NADP+ ⇌ Folate + NADPH in the cytosol. dihydrofolate reductase (EC 1.5.1.3), encoded by Z027_RS0119565.
- 7,8-Dihydrofolate + H+ + NADPH ⇌ NADP+ + 5,6,7,8-Tetrahydrofolate in the cytosol. Dihydrofolate Reductase (EC 1.5.1.3), encoded by 573395.3.1745_12.peg.
- ATP + L-glutamate + 5,6,7,8-Tetrahydrofolate → ADP + H+ + phosphate + Tetrahydrofolyl-[Glu](2) in the cytosol. TetrahydrofolateL-glutamate gamma-ligase (ADP-forming) (EC 6.3.2.17), encoded by 573395.3.2998_11_19.peg.
- 2-Amino-4-hydroxy-6-hydroxymethyl-7,8-dihydropteridine diphosphate + 4-Aminobenzoate → Dihydropteroate + Diphosphate in the cytosol. dihydropteroate synthase (EC 2.5.1.15), encoded by 573395.3.623.peg.
- 10-Formyltetrahydrofolate + ATP + 4 L-glutamate → 10-formyltetrahydrofolate-[Glu](5) + ADP + 3 H2O + H+ + phosphate in the cytosol. Folylpolyglutamate Synthetase (10Fthf) (EC 6.3.2.17), encoded by Z027_RS0107880 and Z027_RS0107880.
- meso-2,6-Diaminoheptanedioate + H2O + NADP+ ⇌ H+ + L-2-Amino-6-oxopimelate + NADPH + Ammonium in the cytosol. Meso-diaminopimelate D-dehydrogenase (EC 1.4.1.16), encoded by 573395.3.307.peg.
- 7,8-dihydroneopterin 3-triphosphate(4-) + H2O → Dihydroneopterin monophosphate + H+ + Diphosphate in the cytosol. Dihydroneopterin triphosphate pyrophosphatase (EC 3.6.1.-), no gene assigned.
- Dihydroneopterin monophosphate + H2O → Dihydroneopterin + phosphate in the cytosol. Dihydroneopterin monophosphate dephosphorylase (EC 3.6.1.-), no gene assigned.
- Dihydroneopterin → 2-Amino-4-hydroxy-6-hydroxymethyl-7,8-dihydropteridine + glycolaldehyde in the cytosol. dihydroneopterin aldolase (EC 4.1.2.25), encoded by 573395.3.543_7.peg.
- 2-Amino-4-hydroxy-6-hydroxymethyl-7,8-dihydropteridine + ATP → 2-Amino-4-hydroxy-6-hydroxymethyl-7,8-dihydropteridine diphosphate + AMP + H+ in the cytosol. 2-amino-4-hydroxy-6-hydroxymethyldihydropteridine diphosphokinase (EC 2.7.6.3), encoded by 573395.3.1859.peg.
- 5-formyltetrahydrofolate(2-) + ATP → ADP + 5,10-Methenyltetrahydrofolate + phosphate in the cytosol. 5-Formethyltetrahydrofolate Cyclo-Ligase (EC 6.3.3.2), encoded by Z027_RS0104475.
- H2O + 5,10-Methenyltetrahydrofolate ⇌ 10-Formyltetrahydrofolate + H+ in the cytosol. Methenyltetrahydrofolate Cyclohydrolase (EC 3.5.4.9), encoded by Z027_RS0117165 and Z027_RS0117165.
- 10-Formyltetrahydrofolate + H2O → Formate + H+ + 5,6,7,8-Tetrahydrofolate in the cytosol. formyltetrahydrofolate deformylase (EC 3.5.1.10), encoded by Z027_RS0111360.
- 5,10-Methylenetetrahydrofolate + NADP+ ⇌ 5,10-Methenyltetrahydrofolate + NADPH in the cytosol. Methylenetetrahydrofolate Dehydrogenase (NADP) (EC 1.5.1.5), encoded by Z027_RS0117165 and Z027_RS0117165.
- 5-Methyltetrahydrofolate + NADP+ ⇌ 2 H+ + 5,10-Methylenetetrahydrofolate + NADPH in the cytosol. methylenetetrahydrofolate reductase NADPH2 (EC 1.5.1.20), encoded by Z027_RS0122600.
- GTP + H2O → Formamidopyrimidine nucleoside triphosphate in the cytosol. GTP 7, 8-8, 9-Dihydrolase (EC 3.5.4.16), encoded by Z027_RS0108680.
- Formamidopyrimidine nucleoside triphosphate + H2O → 2,5-Diaminopyrimidine nucleoside triphosphate + Formate + H+ in the cytosol. Formamidopyrimidine Nucleoside Triphosphate 7, 8-8, 9-Dihydrolase (EC 3.5.4.16), encoded by Z027_RS0108680.
- 2,5-Diaminopyrimidine nucleoside triphosphate → 2,5-Diamino-6-(5-triphosphoryl-3,4-trihydroxy-2-oxopentyl)- amino-4-oxopyrimidine in the cytosol. GTP 7, 8-8, 9-Dihydrolase (EC 3.5.4.16), encoded by Z027_RS0108680.
- 7,8-dihydroneopterin 3-triphosphate(4-) + H2O → 2,5-Diamino-6-(5-triphosphoryl-3,4-trihydroxy-2-oxopentyl)- amino-4-oxopyrimidine in the cytosol. 2-Amino-4-Hydroxy-6- (Erythro-1, 2, 3-Trihydroxypropyl) Dihydropteridine Triphosphate 7, 8-8, 9-Dihydrolase (EC 3.5.4.16), encoded by Z027_RS0108680.

Genes: 573395.3.1576.peg, 573395.3.2756_22.peg, 573395.3.4307_21.peg, 573395.3.307.peg, Z027_RS0119565, 573395.3.1745_12.peg, 573395.3.2998_11_19.peg, 573395.3.543_7.peg, Z027_RS0103295, 573395.3.623.peg, Z027_RS0107880, Z027_RS0104475, Z027_RS0111360, 573395.3.1859.peg, Z027_RS0122600, Z027_RS0117165, Z027_RS0108680